# Biosynthesis of unsaturated fatty acids - Acinetobacter baumannii AB307-0294
KEGG pathway abb01040
Organism: Acinetobacter baumannii AB307-0294 (Prokaryotes > Bacteria > other Gammaproteobacteria > Acinetobacter)
The steps and any description are KEGG's general ones. This genome's genes are matched to them by orthology.
Class: Metabolism > Lipid metabolism

Reactions
- Palmitoyl-CoA => Hexadecanoic acid. Palmitoyl-CoA + H2O <=> CoA + Hexadecanoic acid (R01274, EC 3.1.2.2, 3.1.2.20, 3.1.2.-). Catalysed by acyl-CoA thioesterase I: tesA (ABBFA_02602); acyl-CoA thioesterase II: tesB (ABBFA_00423); acyl-CoA thioesterase: ABBFA_00538.
- Stearoyl-CoA => Oleoyl-CoA. Stearoyl-CoA + 2 Ferrocytochrome b5 + Oxygen + 2 H+ <=> Oleoyl-CoA + 2 Ferricytochrome b5 + 2 H2O (R02222, EC 1.14.19.1). Catalysed by stearoyl-CoA desaturase (Delta-9 desaturase): ABBFA_00584, ABBFA_01235.
- Links Stearoyl-CoA and Oleoyl-CoA. Stearoyl-CoA + NADPH + H+ + Oxygen <=> Oleoyl-CoA + NADP+ + 2 H2O (R12048, EC 1.14.19.-). Catalysed by NADPH-dependent stearoyl-CoA 9-desaturase: desA3_1 (ABBFA_00986), desA3_2 (ABBFA_03440); stearoyl-CoA 9-desaturase NADPH oxidoreductase: ABBFA_00985, ABBFA_03441.
- Palmitoyl-CoA => Palmitoleoyl-CoA. Palmitoyl-CoA + 2 Ferrocytochrome b5 + Oxygen + 2 H+ <=> Palmitoleoyl-CoA + 2 Ferricytochrome b5 + 2 H2O (R12173, EC 1.14.19.1). Catalysed by stearoyl-CoA desaturase (Delta-9 desaturase): ABBFA_00584, ABBFA_01235.
